Methylococcus capsulatus str. Bath (ModelSEED/ProjectNotebooks): Pyrimidine metabolism
Organism: Methylococcus capsulatus str. Bath
37 reactions and 36 genes.
The model file names no subsystems; reactions are grouped by the subsystem or pathway that their identifiers have in BiGG, VMH, KEGG or MetaCyc, so a group may be only a fragment of its pathway.

1. Cytosine aminohydrolase, EC 3.5.4.1
   H+ + H2O + Cytosine => NH3 + Uracil  (cytosol)
   Genes: peg_611

2. UMP:pyrophosphate phosphoribosyltransferase, EC 2.4.2.9
   PRPP + Uracil => UMP + PPi  (cytosol)
   Genes: peg_2275

3. Uridine 5'-monophosphate phosphohydrolase, EC 3.1.3.5
   UMP + H2O => H+ + Phosphate + Uridine  (cytosol)
   Genes: peg_626 or peg_942

4. ATP:nucleoside-phosphate phosphotransferase, EC 2.7.4.14, 2.7.4.22, 2.7.4.4
   ATP + UMP <=> ADP + UDP  (cytosol)
   Genes: peg_1119

5. Uracil hydro-lyase (adding D-ribose 5-phosphate), EC 3.2.-.-, 4.2.1.70
   ribose-5-phosphate + Uracil <=> Pseudouridine 5'-phosphate + H2O  (cytosol)
   Genes: peg_1098 or peg_1152 or peg_617 or peg_1873 or peg_2434 or peg_915 or peg_615 or peg_2150

6. 5-Methylcytosine aminohydrolase, EC 3.5.4.1
   H+ + H2O + 5-Methylcytosine => NH3 + Thymine  (cytosol)
   Genes: peg_611

7. Thymidine:orthophosphate deoxyribosyltransferase, EC 2.4.2.2, 2.4.2.4
   H+ + Phosphate + Thymidine <=> Thymine + deoxyribose-1-phosphate  (cytosol)
   Genes: peg_1397 or peg_2900

8. ATP:nucleoside-diphosphate phosphatransferase, EC 2.7.4.6
   ATP + UDP <=> ADP + UTP  (cytosol)
   Genes: peg_2804

9. UTP:ammonia ligase(ADP-forming), EC 6.3.4.2
   ATP + UTP + NH3 <=> ADP + CTP + 2 H+ + Phosphate  (cytosol)
   Genes: peg_2449

10. CTP aminohydrolase, EC 3.5.4.13
   CTP + H+ + H2O => UTP + NH3  (cytosol)
   Genes: peg_174

11. UTP:ammonia ligase(ADP-forming), EC 6.3.4.2
   ATP + L-Glutamine + UTP + H2O => ADP + L-Glutamate + CTP + 2 H+ + Phosphate  (cytosol)
   Genes: peg_2449

12. ATP:nucleoside-diphosphate phosphatransferase, EC 2.7.4.6
   ATP + CDP <=> ADP + CTP  (cytosol)
   Genes: peg_2804

13. Uridine triphosphate pyrophosphohydrolase, EC 3.6.1.19, 3.6.1.8
   UTP + H2O => UMP + PPi  (cytosol)
   Genes: peg_167

14. (S)-Dihydroorotate amidohydrolase, EC 3.5.2.3
   H2O + S-Dihydroorotate <=> H+ + N-Carbamoyl-L-aspartate  (cytosol)
   Genes: peg_2273 or peg_40

15. ATP:CMP phosphotransferase, EC 2.7.4.14, 2.7.4.25
   ATP + CMP <=> ADP + CDP  (cytosol)
   Genes: peg_780

16. 2'-Deoxycytidine diphosphate:oxidized-thioredoxin 2'-oxidoreductase, EC 1.17.4.1
   trdrd + CDP => trdox + H2O + dCDP  (cytosol)
   Genes: peg_1188 or peg_1191

17. ATP:nucleoside-diphosphate phosphatransferase, EC 2.7.4.6
   ATP + dCDP <=> ADP + dCTP  (cytosol)
   Genes: peg_2804

18. dCTP aminohydrolase, EC 3.5.4.13
   H+ + H2O + dCTP => NH3 + dUTP  (cytosol)
   Genes: peg_174

19. ATP:nucleoside-diphosphate phosphatransferase, EC 2.7.4.6
   ATP + dUDP <=> ADP + dUTP  (cytosol)
   Genes: peg_2804

20. dUTP nucleotidohydrolase, EC 3.6.1.19, 3.6.1.23
   H2O + dUTP => dUMP + PPi  (cytosol)
   Genes: peg_167 or peg_2704

21. 5,10-Methylenetetrahydrofolate:dUMP C-methyltransferase, EC 2.1.1.45
   dUMP + 5-10-Methylenetetrahydrofolate => dTMP + Dihydrofolate  (cytosol)
   Genes: peg_2653

22. ATP:dTMP phosphotransferase, EC 2.7.4.12, 2.7.4.13, 2.7.4.9
   dTMP + ATP <=> ADP + dTDP  (cytosol)
   Genes: peg_1947

23. ATP:nucleoside-diphosphate phosphatransferase, EC 2.7.4.6
   ATP + dTDP <=> ADP + TTP  (cytosol)
   Genes: peg_2804

24. Thymidylate 5'-phosphohydrolase, EC 3.1.3.35, 3.1.3.5
   dTMP + H2O => H+ + Phosphate + Thymidine  (cytosol)
   Genes: peg_626 or peg_942

25. 5'-nucleotidase (dUMP), EC 3.1.3.5
   H2O + dUMP => Deoxyuridine + H+ + Phosphate  (cytosol)
   Genes: peg_2357 or peg_626 or peg_942

26. ATP:dTMP phosphotransferase, EC 2.7.4.4, 2.7.4.9
   ATP + dUMP <=> ADP + dUDP  (cytosol)
   Genes: peg_1119

27. ATP:CMP phosphotransferase, EC 2.7.4.14, 2.7.4.25
   ATP + dCMP <=> ADP + dCDP  (cytosol)
   Genes: peg_780

28. TRDR, EC 1.6.4.5, 1.8.1.9
   NADPH + trdox + H+ <=> trdrd + NADP  (cytosol)
   Genes: peg_1315

29. 2'-Deoxyuridine 5'-diphosphate:oxidized-thioredoxin, EC 1.17.4.1
   trdrd + UDP => trdox + H2O + dUDP  (cytosol)
   Genes: peg_1188 or peg_1191

30. Cytidine-5'-monophosphate phosphohydrolase, EC 3.1.3.5, 3.1.3.91
   H2O + CMP => Cytidine + H+ + Phosphate  (cytosol)
   Genes: peg_626 or peg_942

31. ITP:cytidine 5'-phosphotransferase, EC 2.7.1.48
   Cytidine + ITP <=> IDP + CMP  (cytosol)
   Genes: peg_780

32. 2'-Deoxycytidine 5'-monophosphate phosphohydrolase, EC 3.1.3.-, 3.1.3.5
   H2O + dCMP => Deoxycytidine + H+ + Phosphate  (cytosol)
   Genes: peg_626 or peg_942

33. Carbon-dioxide:L-glutamine amido-ligase (ADP-forming,, EC 6.3.5.5
   2 ATP + L-Glutamine + H2O + H2CO3 => 2 ADP + L-Glutamate + H+ + Phosphate + Carbamoylphosphate  (cytosol)
   Genes: peg_1668 or peg_1667 or peg_334

34. Carbamoyl-phosphate:L-aspartate carbamoyltransferase, EC 2.1.3.2
   Carbamoylphosphate + L-Aspartate => 2 H+ + Phosphate + N-Carbamoyl-L-aspartate  (cytosol)
   Genes: peg_2274

35. (S)-Dihydroorotate:oxygen oxidoreductase, EC 1.3.3.1, 1.3.98.1
   S-Dihydroorotate + O2 => Orotate + H2O2  (cytosol)
   Genes: peg_478

36. Orotidine-5'-phosphate:pyrophosphate phosphoribosyltransferase, EC 2.4.2.10
   Orotate + PRPP => Orotidylic acid + PPi  (cytosol)
   Genes: peg_2665

37. Orotidine-5'-phosphate carboxy-lyase, EC 4.1.1.23
   H+ + Orotidylic acid => UMP + CO2  (cytosol)
   Genes: peg_199